One subsystem of KBase model GCF_000021685.1, a genome-scale metabolic model of Thermomicrobium roseum DSM 5159: 30 reactions and 25 genes.
The model file names no subsystems; reactions are grouped by the subsystem or pathway that their identifiers have in BiGG, VMH, KEGG or MetaCyc, so a group may be only a fragment of its pathway.

1. ATP:CMP phosphotransferase, EC 2.7.4.14, 2.7.4.25
   ATP + CMP + H+ ⇌ ADP + CDP  (cytosol)
   Genes: TRD_RS02020
   KEGG R00512

2. 2'-Deoxycytidine diphosphate:oxidized-thioredoxin 2'-oxidoreductase, EC 1.17.4.1
   CDP + trdrd → H2O + dCDP + trdox  (cytosol)
   Genes: TRD_RS06620 or TRD_RS06625
   KEGG R02024

3. ATP:dCDP phosphotransferase, EC 2.7.4.6
   ATP + dCDP ⇌ ADP + dCTP  (cytosol)
   Genes: TRD_RS08275
   KEGG R02326

4. dCTP aminohydrolase, EC 3.5.4.13
   H2O + H+ + dCTP → NH3 + dUTP  (cytosol)
   Genes: TRD_RS13010 and TRD_RS02525
   KEGG R02325

5. ATP:dUDP phosphotransferase, EC 2.7.4.6
   ATP + dUDP ⇌ ADP + dUTP  (cytosol)
   Genes: TRD_RS08275
   KEGG R02331

6. dUTP nucleotidohydrolase, EC 3.6.1.19, 3.6.1.23
   H2O + dUTP → PPi + 2 H+ + dUMP  (cytosol)
   Genes: TRD_RS11045
   KEGG R02100

7. 5,10-methylenetetrahydrofolate,NADPH:dUMP C-methyltransferase, EC 2.1.1.148
   5-10-Methylenetetrahydrofolate + dUMP + FADH2 → FAD + H+ + Tetrahydrofolate + dTMP  (cytosol)
   KEGG R06613

8. ATP:dTMP phosphotransferase, EC 2.7.4.12, 2.7.4.13, 2.7.4.9
   ATP + H+ + dTMP ⇌ ADP + dTDP  (cytosol)
   Genes: TRD_RS00975
   KEGG R02094

9. ATP:dTDP phosphotransferase, EC 2.7.4.6
   ATP + dTDP ⇌ ADP + TTP  (cytosol)
   Genes: TRD_RS08275
   KEGG R02093

10. ATP:dCMP phosphotransferase, EC 2.7.4.14, 2.7.4.25
   ATP + H+ + dCMP ⇌ ADP + dCDP  (cytosol)
   Genes: TRD_RS02020
   KEGG R01665

11. NADPH:oxidized-thioredoxin oxidoreductase, EC 1.6.4.5, 1.8.1.9
   NADPH + H+ + trdox ⇌ NADP + trdrd  (cytosol)
   Genes: TRD_RS10665 and TRD_RS10755
   KEGG R02016

12. 2'-Deoxyuridine 5'-diphosphate:oxidized-thioredoxin 2'-oxidoreductase, EC 1.17.4.1
   UDP + trdrd → H2O + dUDP + trdox  (cytosol)
   Genes: TRD_RS06620 or TRD_RS06625
   KEGG R02018

13. ATP:CDP phosphotransferase, EC 2.7.4.6
   ATP + CDP ⇌ ADP + CTP  (cytosol)
   Genes: TRD_RS08275
   KEGG R00570

14. UTP:ammonia ligase(ADP-forming), EC 6.3.4.2
   ATP + NH3 + UTP ⇌ ADP + Phosphate + CTP + 2 H+  (cytosol)
   Genes: TRD_RS05770
   KEGG R00571

15. CTP aminohydrolase, EC 3.5.4.13
   H2O + CTP + H+ → NH3 + UTP  (cytosol)
   Genes: TRD_RS13010 and TRD_RS02525
   KEGG R00568

16. UTP:L-glutamine amido-ligase (ADP-forming), EC 6.3.4.2
   H2O + ATP + L-Glutamine + UTP → ADP + Phosphate + L-Glutamate + CTP + 2 H+  (cytosol)
   Genes: TRD_RS05770
   KEGG R00573

17. ATP:UDP phosphotransferase, EC 2.7.4.6
   ATP + UDP ⇌ ADP + UTP  (cytosol)
   Genes: TRD_RS08275
   KEGG R00156

18. Cytosine aminohydrolase, EC 3.5.4.1
   H2O + H+ + Cytosine → NH3 + Uracil  (cytosol)
   Genes: TRD_RS08615
   KEGG R00974

19. uracil hydro-lyase (adding D-ribose 5-phosphate;pseudouridine-5'-phosphate-forming), EC 3.2.-.-, 4.2.1.70
   Uracil + ribose-5-phosphate → H2O + Pseudouridine 5'-phosphate  (cytosol)
   Genes: (TRD_RS04380 and TRD_RS03525) or (TRD_RS04750 and TRD_RS02015)
   KEGG R01055

20. UMP:diphosphate phospho-alpha-D-ribosyltransferase, EC 2.4.2.9
   Uracil + PRPP → PPi + H+ + UMP  (cytosol)
   Genes: TRD_RS12335
   KEGG R00966

21. ATP:UMP phosphotransferase, EC 2.7.4.14, 2.7.4.22, 2.7.4.4
   ATP + H+ + UMP → ADP + UDP  (cytosol)
   KEGG R00158

22. deoxyuridine:orthophosphate 2-deoxy-D-ribosyltransferase, EC 2.4.2.1, 2.4.2.23, 2.4.2.3
   Phosphate + Deoxyuridine ⇌ Uracil + deoxyribose-1-phosphate  (cytosol)
   Genes: TRD_RS00945
   KEGG R02484

23. Orotidine-5'-phosphate:diphosphate phospho-alpha-D-ribosyl-transferase, EC 2.4.2.10
   PRPP + Orotate → PPi + H+ + Orotidylic acid  (cytosol)
   Genes: TRD_RS01015
   KEGG R01870

24. orotidine-5'-phosphate carboxy-lyase (UMP-forming), EC 4.1.1.23
   H+ + Orotidylic acid → CO2 + UMP  (cytosol)
   Genes: TRD_RS00045
   KEGG R00965

25. (S)-Dihydroorotate amidohydrolase, EC 3.5.2.3
   H2O + S-Dihydroorotate ⇌ H+ + N-Carbamoyl-L-aspartate  (cytosol)
   Genes: TRD_RS01035
   KEGG R01993

26. ITP:cytidine 5'-phosphotransferase, EC 2.7.1.48
   ITP + Cytidine ⇌ CMP + H+ + IDP  (cytosol)
   Genes: TRD_RS02020
   KEGG R00962

27. 5-Methylcytosine aminohydrolase, EC 3.5.4.1
   H2O + H+ + 5-Methylcytosine → NH3 + Thymine  (cytosol)
   Genes: TRD_RS08615
   KEGG R01411

28. P1,P4-bis(5'-uridyl)-tetraphosphate uridylohydrolase, EC 3.6.1.17
   H2O + UppppU → UTP + H+ + UMP  (cytosol)
   Genes: TRD_RS12855
   KEGG R00969

29. hydrogen-carbonate:L-glutamine amido-ligase (ADP-forming, carbamate-phosphorylating), EC 6.3.5.5
   H2O + 2 ATP + L-Glutamine + H2CO3 → 2 ADP + Phosphate + L-Glutamate + 2 H+ + Carbamoylphosphate  (cytosol)
   Genes: TRD_RS01025 and TRD_RS01030
   KEGG R00575

30. Carbamoyl-phosphate:L-aspartate carbamoyltransferase, EC 2.1.3.2
   L-Aspartate + Carbamoylphosphate → Phosphate + H+ + N-Carbamoyl-L-aspartate  (cytosol)
   Genes: TRD_RS05910
   KEGG R01397

Subsystem: Pyrimidine metabolism